ECO_iJO1366 (wbryant/incognito): Transport, Outer Membrane Porin (part 1 of 2)
Organism: Escherichia coli str. K-12 substr. MG1655
270 reactions and 7 genes.

1. (R)-Propane-1,2-diol transport via diffusion (extracellular to periplasm)
   (R)-Propane-1,2-diol [extracellular] <=> (R)-Propane-1,2-diol [periplasm]
   Genes: phoE or ompF or ompN or ompC

2. (S)-Propane-1,2-diol transport via diffusion (extracellular to periplasm)
   (S)-Propane-1,2-diol [extracellular] <=> (S)-Propane-1,2-diol [periplasm]
   Genes: phoE or ompF or ompN or ompC

3. 23cAMP transport via diffusion (extracellular to periplasm)
   2',3'-Cyclic AMP [extracellular] <=> 2',3'-Cyclic AMP [periplasm]
   Genes: phoE or ompF or ompN or ompC

4. 23cCMP transport via diffusion (extracellular to periplasm)
   2',3'-Cyclic CMP [extracellular] <=> 2',3'-Cyclic CMP [periplasm]
   Genes: phoE or ompF or ompN or ompC

5. 23cGMP transport via diffusion (extracellular to periplasm)
   2',3'-Cyclic GMP [extracellular] <=> 2',3'-Cyclic GMP [periplasm]
   Genes: phoE or ompF or ompN or ompC

6. 23cUMP transport via diffusion (extracellular to periplasm)
   2',3'-Cyclic UMP [extracellular] <=> 2',3'-Cyclic UMP [periplasm]
   Genes: phoE or ompF or ompN or ompC

7. 2,3-diaminopropionate transport via diffusion
   2,3-diaminopropionate [extracellular] <=> 2,3-diaminopropionate [periplasm]
   Genes: phoE or ompF or ompN or ompC

8. meso-2,6-Diaminoheptanedioate transport via diffusion (extracellular to periplasm)
   meso-2,6-Diaminoheptanedioate [extracellular] <=> meso-2,6-Diaminoheptanedioate [periplasm]
   Genes: phoE or ompF or ompN or ompC

9. dihydroxyphenylacetaldehyde transport via diffusion (extracellular to periplasm)
   3,4-Dihydroxyphenylacetaldehyde [extracellular] <=> 3,4-Dihydroxyphenylacetaldehyde [periplasm]
   Genes: phoE or ompF or ompN or ompC

10. 3AMP transport via diffusion (extracellular to periplasm)
   3'-AMP [extracellular] <=> 3'-AMP [periplasm]
   Genes: phoE or ompF or ompN or ompC

11. 3CMP transport via diffusion (extracellular to periplasm)
   3'-cmp [extracellular] <=> 3'-cmp [periplasm]
   Genes: phoE or ompF or ompN or ompC

12. 3GMP transport via diffusion (extracellular to periplasm)
   3'-GMP [extracellular] <=> 3'-GMP [periplasm]
   Genes: ompF or ompN or ompC or phoE

13. 3-hydroxypropionate transport via diffusion (extracellular to periplasm)
   3-Hydroxypropanoate [extracellular] <=> 3-Hydroxypropanoate [periplasm]
   Genes: ompN or ompF or ompC or phoE

14. LalaDgluMdap (tripeptide) transport via diffusion (extracellular to periplasm)
   L-alanine-D-glutamate-meso-2,6-diaminoheptanedioate [extracellular] <=> L-alanine-D-glutamate-meso-2,6-diaminoheptanedioate [periplasm]
   Genes: phoE or ompF or ompN or ompC

15. 3UMP transport via diffusion (extracellular to periplasm)
   3'-UMP [extracellular] <=> 3'-UMP [periplasm]
   Genes: phoE or ompF or ompN or ompC

16. 4-hydroxyphenylacetaldehyde transport via diffusion (extracellular to periplasm)
   4-Hydroxyphenylacetaldehyde [extracellular] <=> 4-Hydroxyphenylacetaldehyde [periplasm]
   Genes: phoE or ompF or ompN or ompC

17. LalaDgluMdapDala (pentapeptide) transport via diffusion (extracellular to periplasm)
   L-alanine-D-glutamate-meso-2,6-diaminoheptanedioate-D-alanine [extracellular] <=> L-alanine-D-glutamate-meso-2,6-diaminoheptanedioate-D-alanine [periplasm]
   Genes: phoE or ompF or ompN or ompC

18. 5-Dehydro-D-gluconate transport via diffusion (extracellular to periplasm)
   5-Dehydro-D-gluconate [extracellular] <=> 5-Dehydro-D-gluconate [periplasm]
   Genes: phoE or ompF or ompC or ompN

19. 5-Methylthio-D-ribose transport via proton diffusion (extracellular to periplasm)
   5-Methylthio-D-ribose [extracellular] <=> 5-Methylthio-D-ribose [periplasm]
   Genes: ompN or ompF or ompC or phoE

20. 4-aminobutyrate transport via diffusion (extracellular to periplasm)
   4-Aminobutanoate [extracellular] <=> 4-Aminobutanoate [periplasm]
   Genes: phoE or ompF or ompN or ompC

21. acetoacetate transport via diffusion (extracellular to periplasm)
   Acetoacetate [extracellular] <=> Acetoacetate [periplasm]
   Genes: phoE or ompF or ompN or ompC

22. acetaldehyde transport via diffusion (extracellular to periplasm)
   Acetaldehyde [extracellular] <=> Acetaldehyde [periplasm]
   Genes: phoE or ompF or ompN or ompC

23. N-acetyl-D-galactosamine 1-phosphate transport via diffusion (extracellular to periplasm)
   N-Acetyl-D-galactosamine 1-phosphate [extracellular] <=> N-Acetyl-D-galactosamine 1-phosphate [periplasm]
   Genes: phoE or ompF or ompN or ompC

24. N-acetyl-D-galactosamine transport via diffusion (extracellular to periplasm)
   N-Acetyl-D-galactosamine [extracellular] <=> N-Acetyl-D-galactosamine [periplasm]
   Genes: phoE or ompF or ompN or ompC

25. N-acetyl-D-glucosamine 1-phosphate transport via diffusion (extracellular to periplasm)
   N-Acetyl-D-glucosamine 1-phosphate [extracellular] <=> N-Acetyl-D-glucosamine 1-phosphate [periplasm]
   Genes: phoE or ompF or ompN or ompC

26. N-Acetyl-D-glucosamine transport via diffusion (extracellular to periplasm)
   N-Acetyl-D-glucosamine [extracellular] <=> N-Acetyl-D-glucosamine [periplasm]
   Genes: phoE or ompF or ompN or ompC

27. N-acetyl-D-mannosamine transport via diffusion (extracellular to periplasm)
   N-Acetyl-D-mannosamine [extracellular] <=> N-Acetyl-D-mannosamine [periplasm]
   Genes: phoE or ompF or ompN or ompC

28. N-acetylmuramate transport via diffusion (extracellular to periplasm)
   N-Acetylmuramate [extracellular] => N-Acetylmuramate [periplasm]
   Genes: phoE or ompF or ompN or ompC

29. O-Acetyl-L-serine transport via diffusion (extracellular to periplasm)
   O-Acetyl-L-serine [extracellular] <=> O-Acetyl-L-serine [periplasm]
   Genes: ompN or ompC or phoE or ompF

30. Acetate transport via diffusion (extracellular to periplasm)
   Acetate [extracellular] <=> Acetate [periplasm]
   Genes: phoE or ompF or ompN or ompC

31. adenine transport via diffusion (extracellular to periplasm)
   Adenine [extracellular] <=> Adenine [periplasm]
   Genes: phoE or ompF or ompN or ompC

32. agmatine transport via diffusion (extracellular to periplasm)
   Agmatine [extracellular] <=> Agmatine [periplasm]
   Genes: phoE or ompF or ompN or ompC

33. alpha-ketoglutarate transport via diffusion (extracellular to periplasm)
   2-Oxoglutarate [extracellular] <=> 2-Oxoglutarate [periplasm]
   Genes: phoE or ompF or ompN or ompC

34. D-alanyl-D-alanine (DalaDala) transport via diffusion (extracellular to periplasm)
   D-Alanyl-D-alanine [extracellular] <=> D-Alanyl-D-alanine [periplasm]
   Genes: phoE or ompF or ompN or ompC

35. L-alanine transport via diffusion (extracellular to periplasm)
   L-Alanine [extracellular] <=> L-Alanine [periplasm]
   Genes: phoE or ompF or ompN or ompC

36. allantoin transport via diffusion (extracellular to periplasm)
   Allantoin [extracellular] <=> Allantoin [periplasm]
   Genes: phoE or ompF or ompN or ompC

37. Allose transport via diffusion (extracellular to periplasm)
   D-Allose [extracellular] <=> D-Allose [periplasm]
   Genes: phoE or ompF or ompN or ompC

38. AMP transport via diffusion (extracellular to periplasm)
   AMP [extracellular] <=> AMP [periplasm]
   Genes: ompC or ompF or ompN or phoE

39. GlcNAc-anhMurNAc transport via diffusion (extracellular to periplasm)
   N-Acetyl-D-glucosamine(anhydrous)N-Acetylmuramic acid [extracellular] <=> N-Acetyl-D-glucosamine(anhydrous)N-Acetylmuramic acid [periplasm]
   Genes: phoE or ompF or ompN or ompC

40. arbutin transport via diffusion (extracellular to periplasm)
   Arbutin [extracellular] => Arbutin [periplasm]
   Genes: ompC or ompN or phoE or ompF

41. L-arabinose transport via diffusion (extracellular to periplasm)
   L-Arabinose [extracellular] <=> L-Arabinose [periplasm]
   Genes: phoE or ompF or ompN or ompC

42. L-arginine transport via diffusion (extracellular to periplasm)
   L-Arginine [extracellular] <=> L-Arginine [periplasm]
   Genes: phoE or ompF or ompN or ompC

43. L-ascorbate transport via diffusion (extracellular to periplasm)
   L-Ascorbate [extracellular] <=> L-Ascorbate [periplasm]
   Genes: phoE or ompF or ompN or ompC

44. L-asparagine transport via diffusion (extracellular to periplasm)
   L-Asparagine [extracellular] <=> L-Asparagine [periplasm]
   Genes: phoE or ompF or ompN or ompC

45. arsenite transport via diffusion (extracellular to periplasm)
   arsenite [extracellular] <=> arsenite [periplasm]
   Genes: phoE or ompF or ompN or ompC

46. L-aspartate transport via diffusion (extracellular to periplasm)
   L-Aspartate [extracellular] <=> L-Aspartate [periplasm]
   Genes: phoE or ompF or ompN or ompC

47. beta-alanine transport via diffusion (extracellular to periplasm)
   beta-Alanine [extracellular] <=> beta-Alanine [periplasm]
   Genes: phoE or ompF or ompN or ompC

48. Biotin transport via diffusion (extracellular to periplasm)
   Biotin [extracellular] <=> Biotin [periplasm]
   Genes: ompC or ompN or phoE or ompF

49. butanesulfonate transport via diffusion (extracellular to periplasm)
   butanesulfonate [extracellular] <=> butanesulfonate [periplasm]
   Genes: phoE or ompF or ompN or ompC

50. Butyrate transport via diffusion (extracellular to periplasm)
   Butyrate (n-C4:0) [extracellular] <=> Butyrate (n-C4:0) [periplasm]
   Genes: phoE or ompF or ompN or ompC

51. calcium (Ca+2) transport via diffusion (extracellular to periplasm), EC 3.6.3.8
   Calcium [extracellular] <=> Calcium [periplasm]
   Genes: phoE or ompF or ompN or ompC

52. cadmium (Cd+2) transport via diffusion (extracellular to periplasm)
   Cadmium [extracellular] <=> Cadmium [periplasm]
   Genes: phoE or ompF or ompN or ompC

53. L-Cysteinylglycine transport via diffusion (extracellular to periplasm)
   Cys-Gly [extracellular] <=> Cys-Gly [periplasm]
   Genes: phoE or ompF or ompN or ompC

54. choline transport via diffusion (extracellular to periplasm)
   Choline [extracellular] <=> Choline [periplasm]
   Genes: phoE or ompF or ompN or ompC

55. chitobiose transport via diffusion (extracellular to periplasm)
   N,N'-diacetylchitobiose [extracellular] <=> N,N'-diacetylchitobiose [periplasm]
   Genes: ompC or ompF or ompN or phoE

56. citrate transport via diffusion (extracellular to periplasm)
   Citrate [extracellular] <=> Citrate [periplasm]
   Genes: phoE or ompF or ompN or ompC

57. chloride (Cl-1) transport via diffusion (extracellular to periplasm)
   Chloride [extracellular] <=> Chloride [periplasm]
   Genes: phoE or ompF or ompN or ompC

58. CMP transport via diffusion (extracellular to periplasm)
   CMP [extracellular] <=> CMP [periplasm]
   Genes: phoE or ompF or ompN or ompC

59. Chloramphenicol transport via diffusion (extracellular to periplasm)
   Chloramphenicol [extracellular] <=> Chloramphenicol [periplasm]
   Genes: ompN or ompC or ompF or phoE

60. CO2 transport via diffusion (extracellular to periplasm)
   CO2 [extracellular] <=> CO2 [periplasm]
   Genes: phoE or ompF or ompN or ompC

61. cobalt (Co+2) transport via diffusion (extracellular to periplasm)
   Co2+ [extracellular] <=> Co2+ [periplasm]
   Genes: phoE or ompF or ompN or ompC

62. D-carnitine transport via diffusion (extracellular to periplasm)
   D-Carnitine [extracellular] <=> D-Carnitine [periplasm]
   Genes: ompN or ompC or ompF or phoE

63. L-carnitine transport via diffusion (extracellular to periplasm)
   L-Carnitine [extracellular] <=> L-Carnitine [periplasm]
   Genes: phoE or ompF or ompN or ompC

64. cytosine transport via diffusion (extracellular to periplasm)
   Cytosine [extracellular] <=> Cytosine [periplasm]
   Genes: phoE or ompF or ompN or ompC

65. copper (Cu+2) transport via diffusion (extracellular to periplasm)
   Cu2+ [extracellular] <=> Cu2+ [periplasm]
   Genes: ompC or phoE or ompF or ompN

66. copper (Cu+1) transport via diffusion (extracellular to periplasm)
   Cu+ [extracellular] <=> Cu+ [periplasm]
   Genes: phoE or ompF or ompN or ompC

67. Cyanide transport via diffusion (extracellular to periplasm)
   Hydrogen cyanide [extracellular] <=> Hydrogen cyanide [periplasm]
   Genes: phoE or ompF or ompN or ompC

68. Cyanate transport via diffusion (extracellular to periplasm)
   Cyanate [extracellular] <=> Cyanate [periplasm]
   Genes: phoE or ompF or ompN or ompC

69. D-cysteine transport via diffusion (extracellular to periplasm)
   D-Cysteine [extracellular] <=> D-Cysteine [periplasm]
   Genes: phoE or ompF or ompN or ompC

70. L-cysteine transport via diffusion (extracellular to periplasm)
   L-Cysteine [extracellular] <=> L-Cysteine [periplasm]
   Genes: phoE or ompF or ompN or ompC

71. cytidine transport via diffusion (extracellular to periplasm)
   Cytidine [extracellular] <=> Cytidine [periplasm]
   Genes: phoE or ompF or ompN or ompC

72. D-lactate transport via diffusion (extracellular to periplasm)
   D-Lactate [extracellular] <=> D-Lactate [periplasm]
   Genes: phoE or ompF or ompN or ompC

73. D-Alanine transport via diffusion (extracellular to periplasm)
   D-Alanine [extracellular] <=> D-Alanine [periplasm]
   Genes: phoE or ompF or ompN or ompC

74. dAMP transport via diffusion (extracellular to periplasm)
   dAMP [extracellular] <=> dAMP [periplasm]
   Genes: phoE or ompF or ompN or ompC

75. 1,5-Diaminopentane transport via diffusion (extracellular to periplasm)
   1,5-Diaminopentane [extracellular] <=> 1,5-Diaminopentane [periplasm]
   Genes: phoE or ompF or ompN or ompC

76. Decanoate transport via diffusion (extracellular to periplasm)
   Decanoate (n-C10:0) [extracellular] <=> Decanoate (n-C10:0) [periplasm]
   Genes: phoE or ompF or ompN or ompC

77. dCMP transport via diffusion (extracellular to periplasm)
   dCMP [extracellular] <=> dCMP [periplasm]
   Genes: phoE or ompF or ompN or ompC

78. 2-dehydro-3-deoxy-D-gluconate transport via diffusion (extracellular to periplasm)
   2-Dehydro-3-deoxy-D-gluconate [extracellular] <=> 2-Dehydro-3-deoxy-D-gluconate [periplasm]
   Genes: ompF or ompN or ompC or phoE

79. dGMP transport via diffusion (extracellular to periplasm)
   dGMP [extracellular] <=> dGMP [periplasm]
   Genes: phoE or ompF or ompN or ompC

80. deoxyguanosine transport via diffusion (extracellular to periplasm)
   Deoxyguanosine [extracellular] <=> Deoxyguanosine [periplasm]
   Genes: phoE or ompF or ompN or ompC

81. Dihydroxyacetone transport via diffusion (extracellular to periplasm)
   Dihydroxyacetone [extracellular] <=> Dihydroxyacetone [periplasm]
   Genes: phoE or ompF or ompN or ompC

82. dIMP transport via diffusion (extracellular to periplasm)
   dIMP [extracellular] <=> dIMP [periplasm]
   Genes: phoE or ompF or ompN or ompC

83. deoxyinosine transport via diffusion (extracellular to periplasm)
   Deoxyinosine [extracellular] <=> Deoxyinosine [periplasm]
   Genes: phoE or ompF or ompN or ompC

84. Dimethyl sulfoxide transport via diffusion (extracellular to periplasm)
   Dimethyl sulfoxide [extracellular] <=> Dimethyl sulfoxide [periplasm]
   Genes: phoE or ompF or ompN or ompC

85. Dimethyl sulfide transport via diffusion (extracellular to periplasm)
   Dimethyl sulfide [extracellular] <=> Dimethyl sulfide [periplasm]
   Genes: phoE or ompF or ompN or ompC

86. dopamine transport via diffusion (extracellular to periplasm)
   Dopamine [extracellular] <=> Dopamine [periplasm]
   Genes: phoE or ompF or ompN or ompC

87. Doxorubicin transport via diffusion (extracellular to periplasm)
   doxorubicin [extracellular] <=> doxorubicin [periplasm]
   Genes: ompN or ompC or ompF or phoE

88. D-serine transport via diffusion (extracellular to periplasm)
   D-Serine [extracellular] <=> D-Serine [periplasm]
   Genes: phoE or ompF or ompN or ompC

89. dTMP transport via diffusion (extracellular to periplasm)
   dTMP [extracellular] <=> dTMP [periplasm]
   Genes: phoE or ompF or ompN or ompC

90. dUMP transport via diffusion (extracellular to periplasm)
   dUMP [extracellular] <=> dUMP [periplasm]
   Genes: phoE or ompF or ompN or ompC

91. ethanolamine transport via diffusion (extracellular)
   Ethanolamine [extracellular] <=> Ethanolamine [periplasm]
   Genes: phoE or ompF or ompN or ompC

92. ethanesulfonate transport via diffusion (extracellular to periplasm)
   ethanesulfonate [extracellular] <=> ethanesulfonate [periplasm]
   Genes: phoE or ompF or ompN or ompC

93. ethanol transport via diffusion (extracellular to periplasm)
   Ethanol [extracellular] <=> Ethanol [periplasm]
   Genes: phoE or ompF or ompN or ompC

94. fructose 6-phosphate transport via diffusion (extracellular to periplasm)
   D-Fructose 6-phosphate [extracellular] <=> D-Fructose 6-phosphate [periplasm]
   Genes: phoE or ompF or ompN or ompC

95. formaldehyde transport via diffusion (extracellular to periplasm)
   Formaldehyde [extracellular] <=> Formaldehyde [periplasm]
   Genes: phoE or ompF or ompN or ompC

96. iron (II) transport via diffusion (extracellular to periplasm)
   Fe2+ [extracellular] <=> Fe2+ [periplasm]
   Genes: phoE or ompF or ompN or ompC

97. iron (III) transport via diffusion (extracellular to periplasm)
   Fe3+ [extracellular] <=> Fe3+ [periplasm]
   Genes: phoE or ompF or ompN or ompC

98. formate transport via diffusion (extracellular to periplasm)
   Formate [extracellular] <=> Formate [periplasm]
   Genes: phoE or ompF or ompN or ompC

99. fructoselysine transporter via diffusion (extracellular)
   fructoselysine [extracellular] <=> fructoselysine [periplasm]
   Genes: phoE or ompF or ompN or ompC

100. D-fructuronate transport via diffusion (extracellular)
   D-Fructuronate [extracellular] <=> D-Fructuronate [periplasm]
   Genes: phoE or ompF or ompN or ompC

101. D-fructose transport via diffusion (extracellular to periplasm)
   D-Fructose [extracellular] <=> D-Fructose [periplasm]
   Genes: phoE or ompF or ompN or ompC

102. L-fucose transport via diffusion (extracellular to periplasm)
   L-Fucose [extracellular] <=> L-Fucose [periplasm]
   Genes: phoE or ompF or ompN or ompC

103. Fumarate transport via diffusion (extracellular to periplasm)
   Fumarate [extracellular] <=> Fumarate [periplasm]
   Genes: phoE or ompF or ompN or ompC

104. Fusidic acid transport via diffusion (extracellular to periplasm)
   fusidic acid [extracellular] <=> fusidic acid [periplasm]
   Genes: ompN or ompC or ompF or phoE

105. D-glucose 1-phosphate transport via diffusion
   D-Glucose 1-phosphate [extracellular] <=> D-Glucose 1-phosphate [periplasm]
   Genes: phoE or ompF or ompN or ompC

106. glycero-3-phosphocholine transport via diffusion (extracellular to periplasm)
   sn-Glycero-3-phosphocholine [extracellular] <=> sn-Glycero-3-phosphocholine [periplasm]
   Genes: phoE or ompF or ompN or ompC

107. glycero-3-phosphoethanolamine transport via diffusion (extracellular to periplasm)
   sn-Glycero-3-phosphoethanolamine [extracellular] <=> sn-Glycero-3-phosphoethanolamine [periplasm]
   Genes: ompF or ompN or ompC or phoE

108. glycerophoglycerol transport via diffusion (extracellular to periplasm)
   Glycerophosphoglycerol [extracellular] <=> Glycerophosphoglycerol [periplasm]
   Genes: phoE or ompF or ompN or ompC

109. glycero-3-phospho-1-inositol transport via diffusion (extracellular to periplasm)
   sn-Glycero-3-phospho-1-inositol [extracellular] <=> sn-Glycero-3-phospho-1-inositol [periplasm]
   Genes: phoE or ompF or ompN or ompC

110. glycerophosphserine transport via diffusion (extracellular to periplasm)
   Glycerophosphoserine [extracellular] <=> Glycerophosphoserine [periplasm]
   Genes: phoE or ompF or ompN or ompC

111. glucose 6-phosphate transport via diffusion (extracellular to periplasm)
   D-Glucose 6-phosphate [extracellular] <=> D-Glucose 6-phosphate [periplasm]
   Genes: phoE or ompF or ompN or ompC

112. D-galactose 1-phosphate transport via diffusion (extracellular to periplasm)
   alpha-D-Galactose 1-phosphate [extracellular] <=> alpha-D-Galactose 1-phosphate [periplasm]
   Genes: phoE or ompF or ompN or ompC

113. beta D-galactose transport via diffusion (extracellular to periplasm)
   beta D-Galactose [extracellular] <=> beta D-Galactose [periplasm]
   Genes: phoE or ompF or ompN or ompC

114. L-galactonate transport via diffusion (extracellular to periplasm)
   L-Galactonate [extracellular] <=> L-Galactonate [periplasm]
   Genes: ompC or ompN or ompF or phoE

115. D-galactonate transport via diffusion (extracellular to periplasm)
   D-Galactonate [extracellular] <=> D-Galactonate [periplasm]
   Genes: phoE or ompF or ompN or ompC

116. D-galactarte transport via diffusion (extracellular to periplasm)
   D-Galactarate [extracellular] <=> D-Galactarate [periplasm]
   Genes: phoE or ompF or ompN or ompC

117. Galactitol transport via diffusion (extracellular to periplasm)
   Galactitol [extracellular] <=> Galactitol [periplasm]
   Genes: phoE or ompF or ompN or ompC

118. D-galacturonate transport via diffusion (extracellular to periplasm)
   D-Galacturonate [extracellular] <=> D-Galacturonate [periplasm]
   Genes: phoE or ompF or ompN or ompC

119. D-galactose transport via diffusion (extracellular to periplasm)
   D-Galactose [extracellular] <=> D-Galactose [periplasm]
   Genes: phoE or ompF or ompN or ompC

120. D-glucosamine 6-phosphate transport via diffusion (extracellular to periplasm)
   D-Glucosamine 6-phosphate [extracellular] <=> D-Glucosamine 6-phosphate [periplasm]
   Genes: phoE or ompF or ompN or ompC

121. D-glucosamine transport via diffusion (extracellular to periplasm)
   D-Glucosamine [extracellular] <=> D-Glucosamine [periplasm]
   Genes: phoE or ompF or ompN or ompC

122. gamma-butyrobetaine transport via diffusion (extracellular to periplasm)
   gamma-butyrobetaine [extracellular] <=> gamma-butyrobetaine [periplasm]
   Genes: phoE or ompF or ompN or ompC

123. GDP transport via diffusion (extracellular to periplasm)
   GDP [extracellular] <=> GDP [periplasm]
   Genes: ompN or ompC or ompF or phoE

124. D-gluconate transport via diffusion (extracellular to periplasm)
   D-Gluconate [extracellular] <=> D-Gluconate [periplasm]
   Genes: phoE or ompF or ompN or ompC

125. D-glucarate transport via diffusion (extracellular to periplasm)
   D-Glucarate [extracellular] <=> D-Glucarate [periplasm]
   Genes: phoE or ompF or ompN or ompC

126. D-glucuronate 1-phosphate transport via diffusion (extracellular to periplasm)
   D-Glucuronate 1-phosphate [extracellular] <=> D-Glucuronate 1-phosphate [periplasm]
   Genes: phoE or ompF or ompN or ompC

127. D-glucuronat transport via diffusion (extracellular to periplasm)
   D-Glucuronate [extracellular] <=> D-Glucuronate [periplasm]
   Genes: phoE or ompF or ompN or ompC

128. glucose transport via diffusion (extracellular to periplasm)
   D-Glucose [extracellular] <=> D-Glucose [periplasm]
   Genes: phoE or ompF or ompN or ompC

129. L-glutamine transport via diffusion (extracellular to periplasm)
   L-Glutamine [extracellular] <=> L-Glutamine [periplasm]
   Genes: phoE or ompF or ompN or ompC

130. L-glutamate transport via diffusion (extracellular to periplasm)
   L-Glutamate [extracellular] <=> L-Glutamate [periplasm]
   Genes: phoE or ompF or ompN or ompC

131. Glyceraldehyde transport via diffusion (extracellular to periplasm)
   D-Glyceraldehyde [extracellular] <=> D-Glyceraldehyde [periplasm]
   Genes: phoE or ompF or ompN or ompC

132. Glycine betaine transport via diffusion (extracellular to periplasm)
   Glycine betaine [extracellular] <=> Glycine betaine [periplasm]
   Genes: phoE or ompF or ompN or ompC

133. Glycerol-2-phosphate transport via diffusion (extracellular to periplasm)
   Glycerol 2-phosphate [extracellular] <=> Glycerol 2-phosphate [periplasm]
   Genes: ompC or phoE or ompF or ompN